Others in Enterococcus faecalis M7
Subsystem of AGORA2 Enterococcus faecalis M7, a genome-scale metabolic model of Enterococcus faecalis M7, version 2.01. It holds 3 reactions and 6 genes.

- H2O + Trimetaphosphate ⇌ H+ + triphosphate(5-) in the cytosol. Trimetaphosphate hydrolase, encoded by WP_002389647.1.
- ATP + Dephospho-CoA + H+ ⇌ Adenine + 2-(5-triphosphoribosyl)-3-dephospho-CoA in the cytosol. triphosphoribosyl-dephospho-CoA synthase, encoded by WP_002355212.1 or WP_002356624.1 or EFM7_RS07960 or EFM7_RS07840.
- H2O + Peptide-L-methionine + Oxidized thioredoxin ⇌ Peptide-L-methionine (R)-S-oxide + Reduced thioredoxin in the cytosol. Peptide-methionine thioredoxin-disulfide S-oxidoreductase, encoded by EFM7_RS15590.